Glycerophospholipid metabolism in Lactiplantibacillus plantarum
Subsystem of Lactobacillus plantarum strain Nizo2831 (Tjmoutinho/Lactobacillus), a genome-scale metabolic model of Lactiplantibacillus plantarum. It holds 10 reactions and 10 genes.
The model file names no subsystems; reactions are grouped by the subsystem or pathway that their identifiers have in BiGG, VMH, KEGG or MetaCyc, so a group may be only a fragment of its pathway.

1. sn-Glycero-3-phosphocholine glycerophosphohydrolase (rxn00758_c), EC 3.1.4.2, 3.1.4.46
   H2O + Glycerophosphocholine => H+ + Glycerol-3-phosphate + Choline  (cytosol)
   Genes: 1590_._217_._peg_._1165 or 1590_._217_._peg_._214 or 1590_._217_._peg_._6

2. sn-Glycerol-3-phosphate:oxygen 2-oxidoreductase (rxn00614_c), EC 1.1.3.21
   O2 + Glycerol-3-phosphate => H2O2 + Glycerone-phosphate  (cytosol)
   Genes: 1590_._217_._peg_._2709

3. sn-Glycerol-3-phosphate:NADP+ 2-oxidoreductase (rxn00612_c), EC 1.1.1.94
   NADP + Glycerol-3-phosphate <=> NADPH + H+ + Glycerone-phosphate  (cytosol)
   Genes: 1590_._217_._peg_._672 or 1590_._217_._peg_._672

4. sn-Glycerol-3-phosphate:NAD+ 2-oxidoreductase (rxn00611_c), EC 1.1.1.8, 1.1.1.94
   NAD + Glycerol-3-phosphate <=> NADH + H+ + Glycerone-phosphate  (cytosol)
   Genes: 1590_._217_._peg_._672 or 1590_._217_._peg_._672

5. Acyl-CoA:glycerone-phosphate O-acyltransferase (rxn05919_c), EC 2.3.1.42
   Glycerone-phosphate + Acyl-CoA <=> CoA + Acylglycerone phosphate  (cytosol)
   Genes: 1590_._217_._peg_._1200

6. sn-Glycero-3-phosphoethanolamine glycerophosphohydrolase (rxn01073_c), EC 3.1.4.2, 3.1.4.46
   H2O + Glycerophosphoethanolamine <=> H+ + Glycerol-3-phosphate + Aminoethanol  (cytosol)
   Genes: 1590_._217_._peg_._1165 or 1590_._217_._peg_._214 or 1590_._217_._peg_._6

7. CTP:sn-glycerol-3-phosphate cytidylyltransferase (rxn00621_c), EC 2.7.7.39
   CTP + Glycerol-3-phosphate <=> PPi + CDPglycerol  (cytosol)
   Genes: 1590_._217_._peg_._1792

8. ethanolamine ammonia-lyase (acetaldehyde-forming) (rxn00539_c), EC 4.3.1.7
   Aminoethanol <=> NH3 + Acetaldehyde  (cytosol)
   Genes: 1590_._217_._peg_._893

9. ATP:choline phosphotransferase (rxn00751_c), EC 2.7.1.32
   ATP + Choline <=> ADP + H+ + Phosphocholine  (cytosol)
   Genes: 1590_._217_._peg_._352

10. CTP:ethanolamine-phosphate cytidylyltransferase (rxn01479_c), EC 2.7.7.14
   CTP + Phosphoethanolamine <=> PPi + CDPethanolamine  (cytosol)
   Genes: 1590_._217_._peg_._173